Glycerophospholipid Metabolism in an organism or community that the file does not name (part 1 of 2)
Subsystem of 136 (SBRG/bigg_models), a genome-scale metabolic model of an organism or community that the file does not name. It holds 225 reactions and 23 genes.

- Dodecanoyl-ACP (n-C12:0ACP) + H+ + Phosphate -> acyl carrier protein + Dodecanoly-phosphate (n-C12:0) in the cytosol. Acyl-(acyl carrier protein):phosphate acyltransferase (C12:0), encoded by ECIAI39_2067 and ECIAI39_2071.
- Glycerol 3-phosphate + Dodecanoly-phosphate (n-C12:0) -> H+ + 1-dodecanoyl-sn-glycerol 3-phosphate + Phosphate in the cytosol. Acyl-phosphate:glycerol-3-phosphate acyltransferase (C12:0), encoded by ECIAI39_3555.
- Dodecanoyl-ACP (n-C12:0ACP) + 1-dodecanoyl-sn-glycerol 3-phosphate -> acyl carrier protein + 1,2-didodecanoyl-sn-glycerol 3-phosphate in the cytosol. 1-tetradecanoyl-sn-glycerol 3-phosphate O-acyltransferase (n-C12:0) (EC 2.3.1.51), encoded by ECIAI39_3511.
- CTP + 1,2-didodecanoyl-sn-glycerol 3-phosphate + H+ -> Diphosphate + CDP-1,2-didodecanoylglycerol in the cytosol. CDP-diacylglycerol synthetase (n-C12:0) (EC 2.7.7.41), encoded by ECIAI39_0178.
- H2O + CDP-1,2-didodecanoylglycerol -> CMP + 1,2-didodecanoyl-sn-glycerol 3-phosphate + 2 H+ in the cytosol. CDP-Diacylglycerol pyrophostatase (n-C12:0) (EC 3.6.1.26), encoded by ECIAI39_3078.
- H2O + 1,2-didodecanoyl-sn-glycerol 3-phosphate -> Phosphate + 1,2-Diacyl-sn-glycerol (didodecanoyl, n-C12:0) in the cytosol. Phosphatidate phosphatase (n-C12:0), encoded by ECIAI39_1619.
- ATP + 1,2-Diacyl-sn-glycerol (didodecanoyl, n-C12:0) -> ADP + 1,2-didodecanoyl-sn-glycerol 3-phosphate + H+ in the cytosol. Diacylglycerol kinase (n-C12:0), encoded by ECIAI39_4463.
- Glycerol 3-phosphate + CDP-1,2-didodecanoylglycerol -> CMP + Phosphatidylglycerophosphate (didodecanoyl, n-C12:0) + H+ in the cytosol. Phosphatidylglycerol synthase (n-C12:0) (EC 2.7.8.5), encoded by ECIAI39_1143.
- H2O + Phosphatidylglycerophosphate (didodecanoyl, n-C12:0) -> Phosphatidylglycerol (didodecanoyl, n-C12:0) + Phosphate in the cytosol. Phosphatidylglycerol phosphate phosphatase (n-C14:0) (EC 3.1.3.27), encoded by ECIAI39_1619 or ECIAI39_0258.
- Phosphatidylglycerol (didodecanoyl, n-C12:0) + 2-Acyl-sn-glycero-3-phosphoethanolamine (n-C12:0) -> sn-Glycero-3-phosphoethanolamine + acyl phosphatidylglycerol (n-C12:0) in the cytosol. Lysophospholipase L2 (acyltransferase, 2-acyl-glycerophosphoethanolamine, n-C12:0), encoded by ECIAI39_3184.
- sn-Glycero-3-phosphoethanolamine + H2O -> Ethanolamine + Glycerol 3-phosphate + H+ in the cytosol. Glycerophosphodiester phosphodiesterase (Glycerophosphoethanolamine) (EC 3.1.4.2, 3.1.4.46), encoded by ECIAI39_3929.
- Glycerol 3-phosphate + Tetradecanoyl-phosphate (n-C14:0) -> 1-tetradecanoyl-sn-glycerol 3-phosphate + Phosphate + H+ in the cytosol. Acyl-phosphate:glycerol-3-phosphate acyltransferase (C14:0), encoded by ECIAI39_3555.
- Myristoyl-ACP (n-C14:0ACP) + 1-tetradecanoyl-sn-glycerol 3-phosphate -> acyl carrier protein + 1,2-ditetradecanoyl-sn-glycerol 3-phosphate in the cytosol. 1-tetradecanoyl-sn-glycerol 3-phosphate O-acyltransferase (n-C14:0) (EC 2.3.1.51), encoded by ECIAI39_3511.
- 1,2-ditetradecanoyl-sn-glycerol 3-phosphate + CTP + H+ -> CDP-1,2-ditetradecanoylglycerol + Diphosphate in the cytosol. CDP-diacylglycerol synthetase (n-C14:0) (EC 2.7.7.41), encoded by ECIAI39_0178.
- H2O + CDP-1,2-ditetradecanoylglycerol -> CMP + 1,2-ditetradecanoyl-sn-glycerol 3-phosphate + 2 H+ in the cytosol. CDP-Diacylglycerol pyrophostatase (n-C14:0) (EC 3.6.1.26), encoded by ECIAI39_3078.
- H2O + 1,2-ditetradecanoyl-sn-glycerol 3-phosphate -> 1,2-Diacyl-sn-glycerol (ditetradecanoyl, n-C14:0) + Phosphate in the cytosol. Phosphatidate phosphatase (n-C14:0), encoded by ECIAI39_1619.
- ATP + 1,2-Diacyl-sn-glycerol (ditetradecanoyl, n-C14:0) -> ADP + 1,2-ditetradecanoyl-sn-glycerol 3-phosphate + H+ in the cytosol. Diacylglycerol kinase (n-C14:0), encoded by ECIAI39_4463.
- Glycerol 3-phosphate + CDP-1,2-ditetradecanoylglycerol -> CMP + H+ + Phosphatidylglycerophosphate (ditetradecanoyl, n-C14:0) in the cytosol. Phosphatidylglycerol synthase (n-C14:0), encoded by ECIAI39_1143.
- Phosphatidylglycerophosphate (ditetradecanoyl, n-C14:0) + H2O -> Phosphatidylglycerol (ditetradecanoyl, n-C14:0) + Phosphate in the cytosol. Phosphatidylglycerol phosphate phosphatase (n-C14:0), encoded by ECIAI39_1619 or ECIAI39_0258.
- 2-Acyl-sn-glycero-3-phosphoethanolamine (n-C14:0) + Phosphatidylglycerol (ditetradecanoyl, n-C14:0) -> sn-Glycero-3-phosphoethanolamine + acyl phosphatidylglycerol (n-C14:0) in the cytosol. Lysophospholipase L2 (acyltransferase, 2-acyl-glycerophosphoethanolamine, n-C14:0), encoded by ECIAI39_3184.
- 2-Acyl-sn-glycero-3-phosphoglycerol (n-C14:0) + Phosphatidylglycerol (ditetradecanoyl, n-C14:0) -> Glycerophosphoglycerol + acyl phosphatidylglycerol (n-C14:0) in the cytosol. Lysophospholipase L2 (acyltransferase, 2-acyl-glycerophosphoglycerol, n-C14:0), encoded by ECIAI39_3184.
- H2O + Glycerophosphoglycerol -> Glycerol + Glycerol 3-phosphate + H+ in the cytosol. Glycerophosphodiester phosphodiesterase (Glycerophosphoglycerol) (EC 3.1.4.46), encoded by ECIAI39_3929.
- Tetradecanoyl-phosphate (n-C14:1) + Glycerol 3-phosphate -> 1-tetradec-7-enoyl-sn-glycerol 3-phosphate + Phosphate + H+ in the cytosol. Acyl-phosphate:glycerol-3-phosphate acyltransferase (C14:1), encoded by ECIAI39_3555.
- cis-tetradec-7-enoyl-[acyl-carrier protein] (n-C14:1) + 1-tetradec-7-enoyl-sn-glycerol 3-phosphate -> 1,2-ditetradec-7-enoyl-sn-glycerol 3-phosphate + acyl carrier protein in the cytosol. 1-tetradec-7-enoyl-sn-glycerol 3-phosphate O-acyltransferase (n-C14:1) (EC 2.3.1.51), encoded by ECIAI39_3511.
- 1,2-ditetradec-7-enoyl-sn-glycerol 3-phosphate + CTP + H+ -> Diphosphate + CDP-1,2-ditetradec-7-enoylglycerol in the cytosol. CDP-diacylglycerol synthetase (n-C14:1) (EC 2.7.7.41), encoded by ECIAI39_0178.
- CDP-1,2-ditetradec-7-enoylglycerol + H2O -> 1,2-ditetradec-7-enoyl-sn-glycerol 3-phosphate + 2 H+ + CMP in the cytosol. CDP-Diacylglycerol pyrophostatase (n-C14:1) (EC 3.6.1.26), encoded by ECIAI39_3078.
- 1,2-ditetradec-7-enoyl-sn-glycerol 3-phosphate + H2O -> 1,2-Diacyl-sn-glycerol (ditetradec-7-enoyl, n-C14:1) + Phosphate in the cytosol. Phosphatidate phosphatase (n-C14:1), encoded by ECIAI39_1619.
- 1,2-Diacyl-sn-glycerol (ditetradec-7-enoyl, n-C14:1) + ATP -> 1,2-ditetradec-7-enoyl-sn-glycerol 3-phosphate + ADP + H+ in the cytosol. Diacylglycerol kinase (n-C14:1), encoded by ECIAI39_4463.
- Glycerol 3-phosphate + CDP-1,2-ditetradec-7-enoylglycerol -> CMP + Phosphatidylglycerophosphate (ditetradec-7-enoyl, n-C14:1) + H+ in the cytosol. Phosphatidylglycerol synthase (n-C14:1), encoded by ECIAI39_1143.
- Phosphatidylglycerophosphate (ditetradec-7-enoyl, n-C14:1) + H2O -> Phosphate + Phosphatidylglycerol (ditetradec-7-enoyl, n-C14:1) in the cytosol. Phosphatidylglycerol phosphate phosphatase (n-C14:1), encoded by ECIAI39_1619 or ECIAI39_0258.
- Phosphatidylglycerol (ditetradec-7-enoyl, n-C14:1) + 2-Acyl-sn-glycero-3-phosphoethanolamine (n-C14:1) -> acyl phosphatidylglycerol (n-C14:1) + sn-Glycero-3-phosphoethanolamine in the cytosol. Lysophospholipase L2 (acyltransferase, 2-acyl-glycerophosphoethanolamine, n-C14:1), encoded by ECIAI39_3184.
- 2-Acyl-sn-glycero-3-phosphoglycerol (n-C14:1) + Phosphatidylglycerol (ditetradec-7-enoyl, n-C14:1) -> acyl phosphatidylglycerol (n-C14:1) + Glycerophosphoglycerol in the cytosol. Lysophospholipase L2 (acyltransferase, 2-acyl-glycerophosphoglycerol, n-C14:1), encoded by ECIAI39_3184.
- L-Serine + CDP-1,2-ditetradec-7-enoylglycerol -> CMP + phosphatidylserine (ditetradec-7-enoyl, n-C14:1) + H+ in the cytosol. Phosphatidylserine syntase (n-C14:1), encoded by ECIAI39_2793.
- phosphatidylserine (ditetradec-7-enoyl, n-C14:1) + H+ -> CO2 + phosphatidylethanolamine (ditetradec-7-enoyl, n-C14:1) in the cytosol. Phosphatidylserine decarboxylase (n-C14:1), encoded by ECIAI39_4625.
- Hexadecanoyl-phosphate (n-C16:0) + Glycerol 3-phosphate -> Phosphate + 1-hexadecanoyl-sn-glycerol 3-phosphate + H+ in the cytosol. Acyl-phosphate:glycerol-3-phosphate acyltransferase (C16:0), encoded by ECIAI39_3555.
- Palmitoyl-ACP (n-C16:0ACP) + 1-hexadecanoyl-sn-glycerol 3-phosphate -> acyl carrier protein + 1,2-dihexadecanoyl-sn-glycerol 3-phosphate in the cytosol. 1-hexadecanoyl-sn-glycerol 3-phosphate O-acyltransferase (n-C16:0) (EC 2.3.1.51), encoded by ECIAI39_3511.
- 1,2-dihexadecanoyl-sn-glycerol 3-phosphate + CTP + H+ -> CDP-1,2-dihexadecanoylglycerol + Diphosphate in the cytosol. CDP-diacylglycerol synthetase (n-C16:0) (EC 2.7.7.41), encoded by ECIAI39_0178.
- H2O + CDP-1,2-dihexadecanoylglycerol -> 1,2-dihexadecanoyl-sn-glycerol 3-phosphate + CMP + 2 H+ in the cytosol. CDP-Diacylglycerol pyrophostatase (n-C16:0) (EC 3.6.1.26), encoded by ECIAI39_3078.
- 1,2-dihexadecanoyl-sn-glycerol 3-phosphate + H2O -> 1,2-Diacyl-sn-glycerol (dihexadecanoyl, n-C16:0) + Phosphate in the cytosol. Phosphatidate phosphatase (n-C16:0) (EC 3.1.3.4), encoded by ECIAI39_1619.
- ATP + 1,2-Diacyl-sn-glycerol (dihexadecanoyl, n-C16:0) -> ADP + H+ + 1,2-dihexadecanoyl-sn-glycerol 3-phosphate in the cytosol. Diacylglycerol kinase (n-C16:0) (EC 2.7.1.107), encoded by ECIAI39_4463.
- CDP-1,2-dihexadecanoylglycerol + Glycerol 3-phosphate -> CMP + Phosphatidylglycerophosphate (dihexadecanoyl, n-C16:0) + H+ in the cytosol. Phosphatidylglycerol synthase (n-C16:0) (EC 2.7.8.5), encoded by ECIAI39_1143.
- H2O + Phosphatidylglycerophosphate (dihexadecanoyl, n-C16:0) -> Phosphate + Phosphatidylglycerol (dihexadecanoyl, n-C16:0) in the cytosol. Phosphatidylglycerol phosphate phosphatase (n-C16:0) (EC 3.1.3.27), encoded by ECIAI39_0258 or ECIAI39_1619.
- Phosphatidylglycerol (dihexadecanoyl, n-C16:0) + 2-Acyl-sn-glycero-3-phosphoethanolamine (n-C16:0) -> acyl phosphatidylglycerol (n-C16:0) + sn-Glycero-3-phosphoethanolamine in the cytosol. Lysophospholipase L2 (acyltransferase, 2-acyl-glycerophosphoethanolamine, n-C16:0), encoded by ECIAI39_3184.
- 2-Acyl-sn-glycero-3-phosphoglycerol (n-C16:0) + Phosphatidylglycerol (dihexadecanoyl, n-C16:0) -> acyl phosphatidylglycerol (n-C16:0) + Glycerophosphoglycerol in the cytosol. Lysophospholipase L2 (acyltransferase, 2-acyl-glycerophosphoglycerol, n-C16:0), encoded by ECIAI39_3184.
- L-Serine + CDP-1,2-dihexadecanoylglycerol -> CMP + H+ + phosphatidylserine (dihexadecanoyl, n-C16:0) in the cytosol. Phosphatidylserine syntase (n-C16:0) (EC 2.7.8.8), encoded by ECIAI39_2793.
- H+ + phosphatidylserine (dihexadecanoyl, n-C16:0) -> phosphatidylethanolamine (dihexadecanoyl, n-C16:0) + CO2 in the cytosol. Phosphatidylserine decarboxylase (n-C16:0) (EC 4.1.1.65), encoded by ECIAI39_4625.
- Hexadecanoyl-phosphate (n-C16:1) + Glycerol 3-phosphate -> 1-hexadec-9-enoyl-sn-glycerol 3-phosphate + Phosphate + H+ in the cytosol. Acyl-phosphate:glycerol-3-phosphate acyltransferase (C16:1), encoded by ECIAI39_3555.
- cis-hexadec-9-enoyl-[acyl-carrier protein] (n-C16:1) + 1-hexadec-9-enoyl-sn-glycerol 3-phosphate -> 1,2-dihexadec-9-enoyl-sn-glycerol 3-phosphate + acyl carrier protein in the cytosol. 1-hexadec-7-enoyl-sn-glycerol 3-phosphate O-acyltransferase (n-C16:1) (EC 2.3.1.51), encoded by ECIAI39_3511.
- 1,2-dihexadec-9-enoyl-sn-glycerol 3-phosphate + CTP + H+ -> Diphosphate + CDP-1,2-dihexadec-9-enoylglycerol in the cytosol. CDP-diacylglycerol synthetase (n-C16:1) (EC 2.7.7.41), encoded by ECIAI39_0178.
- CDP-1,2-dihexadec-9-enoylglycerol + H2O -> CMP + 1,2-dihexadec-9-enoyl-sn-glycerol 3-phosphate + 2 H+ in the cytosol. CDP-Diacylglycerol pyrophostatase (n-C16:1) (EC 3.6.1.26), encoded by ECIAI39_3078.
- H2O + 1,2-dihexadec-9-enoyl-sn-glycerol 3-phosphate -> 1,2-Diacyl-sn-glycerol (dihexadec-9-enoyl, n-C16:1) + Phosphate in the cytosol. Phosphatidate phosphatase (n-C16:1), encoded by ECIAI39_1619.
- ATP + 1,2-Diacyl-sn-glycerol (dihexadec-9-enoyl, n-C16:1) -> ADP + 1,2-dihexadec-9-enoyl-sn-glycerol 3-phosphate + H+ in the cytosol. Diacylglycerol kinase (n-C16:1), encoded by ECIAI39_4463.
- Glycerol 3-phosphate + CDP-1,2-dihexadec-9-enoylglycerol -> Phosphatidylglycerophosphate (dihexadec-9-enoyl, n-C16:1) + H+ + CMP in the cytosol. Phosphatidylglycerol synthase (n-C16:1) (EC 2.7.8.5), encoded by ECIAI39_1143.
- Phosphatidylglycerophosphate (dihexadec-9-enoyl, n-C16:1) + H2O -> Phosphate + Phosphatidylglycerol (dihexadec-9-enoyl, n-C16:1) in the cytosol. Phosphatidylglycerol phosphate phosphatase (n-C16:1) (EC 3.1.3.27), encoded by ECIAI39_1619 or ECIAI39_0258.
- Phosphatidylglycerol (dihexadec-9-enoyl, n-C16:1) + 2 S-Adenosyl-L-methionine -> cyclopropane phosphatidylglycerol (dihexadec-9,10-cyclo-anoyl, n-C16:0 cyclo) + 2 S-Adenosyl-L-homocysteine + 2 H+ in the cytosol. Cyclopropane fatty acid synthase (Phosphatidylglycerol, n-C16:0) (EC 2.1.1.79), encoded by ECIAI39_1395.
- 2-Acyl-sn-glycero-3-phosphoethanolamine (n-C16:1) + Phosphatidylglycerol (dihexadec-9-enoyl, n-C16:1) -> sn-Glycero-3-phosphoethanolamine + acyl phosphatidylglycerol (n-C16:1) in the cytosol. Lysophospholipase L2 (acyltransferase, 2-acyl-glycerophosphoethanolamine, n-C16:1), encoded by ECIAI39_3184.
- Phosphatidylglycerol (dihexadec-9-enoyl, n-C16:1) + 2-Acyl-sn-glycero-3-phosphoglycerol (n-C16:1) -> Glycerophosphoglycerol + acyl phosphatidylglycerol (n-C16:1) in the cytosol. Lysophospholipase L2 (acyltransferase, 2-acyl-glycerophosphoglycerol, n-C16:1), encoded by ECIAI39_3184.
- L-Serine + CDP-1,2-dihexadec-9-enoylglycerol -> CMP + phosphatidylserine (dihexadec-9-enoyl, n-C16:1) + H+ in the cytosol. Phosphatidylserine syntase (n-C16:1) (EC 2.7.8.8), encoded by ECIAI39_2793.
- phosphatidylserine (dihexadec-9-enoyl, n-C16:1) + H+ -> CO2 + phosphatidylethanolamine (dihexadec-9enoyl, n-C16:1) in the cytosol. Phosphatidylserine decarboxylase (n-C16:1) (EC 4.1.1.65), encoded by ECIAI39_4625.
- phosphatidylethanolamine (dihexadec-9enoyl, n-C16:1) + 2 S-Adenosyl-L-methionine -> 2 S-Adenosyl-L-homocysteine + cyclopropane phosphatidylethanolamine (dihexadec-9,10-cyclo-anoyl, n-C16:0 cyclo) + 2 H+ in the cytosol. Cyclopropane fatty acid synthase (Phosphatidylethanolamine, n-C16:0) (EC 2.1.1.79), encoded by ECIAI39_1395.
- Octadecanoyl-phosphate (n-C18:0) + Glycerol 3-phosphate -> H+ + Phosphate + 1-octadecanoyl-sn-glycerol 3-phosphate in the cytosol. Acyl-phosphate:glycerol-3-phosphate acyltransferase (C18:0), encoded by ECIAI39_3555.
- Octadecanoyl-ACP (n-C18:0ACP) + 1-octadecanoyl-sn-glycerol 3-phosphate -> 1,2-dioctadecanoyl-sn-glycerol 3-phosphate + acyl carrier protein in the cytosol. 1-octadecanoyl-sn-glycerol 3-phosphate O-acyltransferase (n-C18:0) (EC 2.3.1.51), encoded by ECIAI39_3511.
- H+ + CTP + 1,2-dioctadecanoyl-sn-glycerol 3-phosphate -> CDP-1,2-dioctadecanoylglycerol + Diphosphate in the cytosol. CDP-diacylglycerol synthetase (n-C18:0) (EC 2.7.7.41), encoded by ECIAI39_0178.
- H2O + CDP-1,2-dioctadecanoylglycerol -> 1,2-dioctadecanoyl-sn-glycerol 3-phosphate + 2 H+ + CMP in the cytosol. CDP-Diacylglycerol pyrophostatase (n-C18:0) (EC 3.6.1.26), encoded by ECIAI39_3078.
- 1,2-dioctadecanoyl-sn-glycerol 3-phosphate + H2O -> 1,2-Diacyl-sn-glycerol (dioctadecanoyl, n-C18:0) + Phosphate in the cytosol. Phosphatidate phosphatase (n-C18:0), encoded by ECIAI39_1619.
- ATP + 1,2-Diacyl-sn-glycerol (dioctadecanoyl, n-C18:0) -> ADP + 1,2-dioctadecanoyl-sn-glycerol 3-phosphate + H+ in the cytosol. Diacylglycerol kinase (n-C18:0), encoded by ECIAI39_4463.
- Glycerol 3-phosphate + CDP-1,2-dioctadecanoylglycerol -> Phosphatidylglycerophosphate (dioctadecanoyl, n-C18:0) + CMP + H+ in the cytosol. Phosphatidylglycerol synthase (n-C18:0) (EC 2.7.8.5), encoded by ECIAI39_1143.
- Phosphatidylglycerophosphate (dioctadecanoyl, n-C18:0) + H2O -> Phosphatidylglycerol (dioctadecanoyl, n-C18:0) + Phosphate in the cytosol. Phosphatidylglycerol phosphate phosphatase (n-C18:0) (EC 3.1.3.27), encoded by ECIAI39_0258 or ECIAI39_1619.
- 2-Acyl-sn-glycero-3-phosphoethanolamine (n-C18:0) + Phosphatidylglycerol (dioctadecanoyl, n-C18:0) -> sn-Glycero-3-phosphoethanolamine + acyl phosphatidylglycerol (n-C18:0) in the cytosol. Lysophospholipase L2 (acyltransferase, 2-acyl-glycerophosphoethanolamine, n-C18:0), encoded by ECIAI39_3184.
- 2-Acyl-sn-glycero-3-phosphoglycerol (n-C18:0) + Phosphatidylglycerol (dioctadecanoyl, n-C18:0) -> Glycerophosphoglycerol + acyl phosphatidylglycerol (n-C18:0) in the cytosol. Lysophospholipase L2 (acyltransferase, 2-acyl-glycerophosphoglycerol, n-C18:0), encoded by ECIAI39_3184.
- L-Serine + CDP-1,2-dioctadecanoylglycerol -> phosphatidylserine (dioctadecanoyl, n-C18:0) + CMP + H+ in the cytosol. Phosphatidylserine syntase (n-C18:0) (EC 2.7.8.8), encoded by ECIAI39_2793.
- H+ + phosphatidylserine (dioctadecanoyl, n-C18:0) -> CO2 + phosphatidylethanolamine (dioctadecanoyl, n-C18:0) in the cytosol. Phosphatidylserine decarboxylase (n-C18:0) (EC 4.1.1.65), encoded by ECIAI39_4625.
- Octadecanoyl-phosphate (n-C18:1) + Glycerol 3-phosphate -> 1-octadec-11-enoyl-sn-glycerol 3-phosphate + H+ + Phosphate in the cytosol. Acyl-phosphate:glycerol-3-phosphate acyltransferase (C18:1), encoded by ECIAI39_3555.
- cis-octadec-11-enoyl-[acyl-carrier protein] (n-C18:1) + 1-octadec-11-enoyl-sn-glycerol 3-phosphate -> 1,2-dioctadec-11-enoyl-sn-glycerol 3-phosphate + acyl carrier protein in the cytosol. 1-octadec-7-enoyl-sn-glycerol 3-phosphate O-acyltransferase (n-C18:1) (EC 2.3.1.51), encoded by ECIAI39_3511.
- H+ + 1,2-dioctadec-11-enoyl-sn-glycerol 3-phosphate + CTP -> CDP-1,2-dioctadec-11-enoylglycerol + Diphosphate in the cytosol. CDP-diacylglycerol synthetase (n-C18:1) (EC 2.7.7.41), encoded by ECIAI39_0178.
- H2O + CDP-1,2-dioctadec-11-enoylglycerol -> CMP + 1,2-dioctadec-11-enoyl-sn-glycerol 3-phosphate + 2 H+ in the cytosol. CDP-Diacylglycerol pyrophostatase (n-C18:1) (EC 3.6.1.26), encoded by ECIAI39_3078.
- H2O + 1,2-dioctadec-11-enoyl-sn-glycerol 3-phosphate -> Phosphate + 1,2-Diacyl-sn-glycerol (dioctadec-11-enoyl, n-C18:1) in the cytosol. Phosphatidate phosphatase (n-C18:1), encoded by ECIAI39_1619.
- 1,2-Diacyl-sn-glycerol (dioctadec-11-enoyl, n-C18:1) + ATP -> ADP + 1,2-dioctadec-11-enoyl-sn-glycerol 3-phosphate + H+ in the cytosol. Diacylglycerol kinase (n-C18:1), encoded by ECIAI39_4463.
- CDP-1,2-dioctadec-11-enoylglycerol + Glycerol 3-phosphate -> Phosphatidylglycerophosphate (dioctadec-11-enoyl, n-C18:1) + H+ + CMP in the cytosol. Phosphatidylglycerol synthase (n-C18:1) (EC 2.7.8.5), encoded by ECIAI39_1143.
- H2O + Phosphatidylglycerophosphate (dioctadec-11-enoyl, n-C18:1) -> Phosphate + Phosphatidylglycerol (dioctadec-11-enoyl, n-C18:1) in the cytosol. Phosphatidylglycerol phosphate phosphatase (n-C18:1) (EC 3.1.3.27), encoded by ECIAI39_1619 or ECIAI39_0258.
- Phosphatidylglycerol (dioctadec-11-enoyl, n-C18:1) + 2 S-Adenosyl-L-methionine -> cyclopropane phosphatidylglycerol (dioctadec-11,12-cyclo-anoyl, n-C18:0 cyclo) + 2 S-Adenosyl-L-homocysteine + 2 H+ in the cytosol. Cyclopropane fatty acid synthase (Phosphatidylglycerol, n-C18:0) (EC 2.1.1.79), encoded by ECIAI39_1395.
- 2-Acyl-sn-glycero-3-phosphoethanolamine (n-C18:1) + Phosphatidylglycerol (dioctadec-11-enoyl, n-C18:1) -> sn-Glycero-3-phosphoethanolamine + acyl phosphatidylglycerol (n-C18:1) in the cytosol. Lysophospholipase L2 (acyltransferase, 2-acyl-glycerophosphoethanolamine, n-C18:1), encoded by ECIAI39_3184.
- Phosphatidylglycerol (dioctadec-11-enoyl, n-C18:1) + 2-Acyl-sn-glycero-3-phosphoglycerol (n-C18:1) -> Glycerophosphoglycerol + acyl phosphatidylglycerol (n-C18:1) in the cytosol. Lysophospholipase L2 (acyltransferase, 2-acyl-glycerophosphoglycerol, n-C18:1), encoded by ECIAI39_3184.
- L-Serine + CDP-1,2-dioctadec-11-enoylglycerol -> CMP + H+ + phosphatidylserine (dioctadec-11-enoyl, n-C18:1) in the cytosol. Phosphatidylserine syntase (n-C18:1) (EC 2.7.8.8), encoded by ECIAI39_2793.
- phosphatidylserine (dioctadec-11-enoyl, n-C18:1) + H+ -> CO2 + phosphatidylethanolamine (dioctadec-11-enoyl, n-C18:1) in the cytosol. Phosphatidylserine decarboxylase (n-C18:1) (EC 4.1.1.65), encoded by ECIAI39_4625.
- phosphatidylethanolamine (dioctadec-11-enoyl, n-C18:1) + 2 S-Adenosyl-L-methionine -> cyclopropane phosphatidylethanolamine (dioctadec-11,12-cyclo-anoyl, n-C18:0 cyclo) + 2 H+ + 2 S-Adenosyl-L-homocysteine in the cytosol. Cyclopropane fatty acid synthase (Phosphatidylethanolamine, n-C18:0) (EC 2.1.1.79), encoded by ECIAI39_1395.
- Dodecanoyl-ACP (n-C12:0ACP) + Glycerol 3-phosphate -> 1-dodecanoyl-sn-glycerol 3-phosphate + acyl carrier protein in the cytosol. Glycerol-3-phosphate acyltransferase (C12:0) (EC 2.3.1.15), encoded by ECIAI39_2067 and ECIAI39_4462.
- Myristoyl-ACP (n-C14:0ACP) + Glycerol 3-phosphate -> 1-tetradecanoyl-sn-glycerol 3-phosphate + acyl carrier protein in the cytosol. Glycerol-3-phosphate acyltransferase (C14:0) (EC 2.3.1.15), encoded by ECIAI39_2067 and ECIAI39_4462.
- Glycerol 3-phosphate + cis-tetradec-7-enoyl-[acyl-carrier protein] (n-C14:1) -> 1-tetradec-7-enoyl-sn-glycerol 3-phosphate + acyl carrier protein in the cytosol. Glycerol-3-phosphate acyltransferase (C14:1) (EC 2.3.1.15), encoded by ECIAI39_2067 and ECIAI39_4462.
- Glycerol 3-phosphate + Palmitoyl-ACP (n-C16:0ACP) -> 1-hexadecanoyl-sn-glycerol 3-phosphate + acyl carrier protein in the cytosol. Glycerol-3-phosphate acyltransferase (C16:0) (EC 2.3.1.15), encoded by ECIAI39_2067 and ECIAI39_4462.
- cis-hexadec-9-enoyl-[acyl-carrier protein] (n-C16:1) + Glycerol 3-phosphate -> acyl carrier protein + 1-hexadec-9-enoyl-sn-glycerol 3-phosphate in the cytosol. Glycerol-3-phosphate acyltransferase (C16:1) (EC 2.3.1.15), encoded by ECIAI39_2067 and ECIAI39_4462.
- Octadecanoyl-ACP (n-C18:0ACP) + Glycerol 3-phosphate -> 1-octadecanoyl-sn-glycerol 3-phosphate + acyl carrier protein in the cytosol. Glycerol-3-phosphate acyltransferase (C18:0) (EC 2.3.1.15), encoded by ECIAI39_2067 and ECIAI39_4462.
- Glycerol 3-phosphate + cis-octadec-11-enoyl-[acyl-carrier protein] (n-C18:1) -> 1-octadec-11-enoyl-sn-glycerol 3-phosphate + acyl carrier protein in the cytosol. Glycerol-3-phosphate acyltransferase (C18:1) (EC 2.3.1.15), encoded by ECIAI39_2067 and ECIAI39_4462.
- L-Serine + CDP-1,2-ditetradecanoylglycerol -> CMP + phosphatidylserine (ditetradecanoyl, n-C14:0) + H+ in the cytosol. Phosphatidylserine syntase (n-C14:0), encoded by ECIAI39_2793.
- phosphatidylserine (ditetradecanoyl, n-C14:0) + H+ -> phosphatidylethanolamine (ditetradecanoyl, n-C14:0) + CO2 in the cytosol. Phosphatidylserine decarboxylase (n-C14:0), encoded by ECIAI39_4625.
- Phosphatidylglycerol (didodecanoyl, n-C12:0) + 2-Acyl-sn-glycero-3-phosphoglycerol (n-C12:0) -> acyl phosphatidylglycerol (n-C12:0) + Glycerophosphoglycerol in the cytosol. Lysophospholipase L2 (acyltransferase, 2-acyl-glycerophosphoglycerol, n-C12:0), encoded by ECIAI39_3184.
- L-Serine + CDP-1,2-didodecanoylglycerol -> phosphatidylserine (didodecanoyl, n-C12:0) + CMP + H+ in the cytosol. Phosphatidylserine syntase (n-C12:0) (EC 2.7.8.8), encoded by ECIAI39_2793.
- phosphatidylserine (didodecanoyl, n-C12:0) + H+ -> phosphatidylethanolamine (didodecanoyl, n-C12:0) + CO2 in the cytosol. Phosphatidylserine decarboxylase (n-C12:0) (EC 4.1.1.65), encoded by ECIAI39_4625.
- Dodecanoly-phosphate (n-C12:0) + H2O -> Dodecanoate (n-C12:0) + Phosphate + 2 H+ in the cytosol. Acylphosphatase (C12:0), encoded by ECIAI39_2177.
- ATP + 2-Acyl-sn-glycero-3-phosphoethanolamine (n-C12:0) + Dodecanoate (n-C12:0) -> AMP + phosphatidylethanolamine (didodecanoyl, n-C12:0) + Diphosphate in the cytosol. 2-acyl-glycerophospho-ethanolamine acyltransferase (n-C12:0), encoded by ECIAI39_3256.
- 2-Acyl-sn-glycero-3-phosphoglycerol (n-C12:0) + Dodecanoate (n-C12:0) + ATP -> AMP + Phosphatidylglycerol (didodecanoyl, n-C12:0) + Diphosphate in the cytosol. 2-acyl-glycerophospho-glycerol acyltransferase (n-C12:0), encoded by ECIAI39_3256.
- Myristoyl-ACP (n-C14:0ACP) + Phosphate + H+ -> acyl carrier protein + Tetradecanoyl-phosphate (n-C14:0) in the cytosol. Acyl-(acyl carrier protein):phosphate acyltransferase (C14:0), encoded by ECIAI39_2067 and ECIAI39_2071.
- H2O + Tetradecanoyl-phosphate (n-C14:0) -> tetradecanoate (n-C14:0) + Phosphate + 2 H+ in the cytosol. Acylphosphatase (C14:0), encoded by ECIAI39_2177.
- ATP + 2-Acyl-sn-glycero-3-phosphoethanolamine (n-C14:0) + tetradecanoate (n-C14:0) -> AMP + phosphatidylethanolamine (ditetradecanoyl, n-C14:0) + Diphosphate in the cytosol. 2-acyl-glycerophospho-ethanolamine acyltransferase (n-C14:0), encoded by ECIAI39_3256.
- ATP + 2-Acyl-sn-glycero-3-phosphoglycerol (n-C14:0) + tetradecanoate (n-C14:0) -> Phosphatidylglycerol (ditetradecanoyl, n-C14:0) + AMP + Diphosphate in the cytosol. 2-acyl-glycerophospho-glycerol acyltransferase (n-C14:0), encoded by ECIAI39_3256.
- Phosphate + cis-tetradec-7-enoyl-[acyl-carrier protein] (n-C14:1) + H+ -> Tetradecanoyl-phosphate (n-C14:1) + acyl carrier protein in the cytosol. Acyl-(acyl carrier protein):phosphate acyltransferase (C14:1), encoded by ECIAI39_2067 and ECIAI39_2071.
- Tetradecanoyl-phosphate (n-C14:1) + H2O -> tetradecenoate (n-C14:1) + Phosphate + 2 H+ in the cytosol. Acylphosphatase (C14:1), encoded by ECIAI39_2177.
- ATP + tetradecenoate (n-C14:1) + 2-Acyl-sn-glycero-3-phosphoethanolamine (n-C14:1) -> AMP + Diphosphate + phosphatidylethanolamine (ditetradec-7-enoyl, n-C14:1) in the cytosol. 2-acyl-glycerophospho-ethanolamine acyltransferase (n-C14:1), encoded by ECIAI39_3256.
- ATP + 2-Acyl-sn-glycero-3-phosphoglycerol (n-C14:1) + tetradecenoate (n-C14:1) -> AMP + Phosphatidylglycerol (ditetradec-7-enoyl, n-C14:1) + Diphosphate in the cytosol. 2-acyl-glycerophospho-glycerol acyltransferase (n-C14:1), encoded by ECIAI39_3256.
- Phosphate + H+ + Palmitoyl-ACP (n-C16:0ACP) -> Hexadecanoyl-phosphate (n-C16:0) + acyl carrier protein in the cytosol. Acyl-(acyl carrier protein):phosphate acyltransferase (C16:0), encoded by ECIAI39_2067 and ECIAI39_2071.
- Hexadecanoyl-phosphate (n-C16:0) + H2O -> Hexadecanoate (n-C16:0) + 2 H+ + Phosphate in the cytosol. Acylphosphatase (C16:0), encoded by ECIAI39_2177.
- ATP + 2-Acyl-sn-glycero-3-phosphoethanolamine (n-C16:0) + Hexadecanoate (n-C16:0) -> phosphatidylethanolamine (dihexadecanoyl, n-C16:0) + AMP + Diphosphate in the cytosol. 2-acyl-glycerophospho-ethanolamine acyltransferase (n-C16:0) (EC 2.3.1.40), encoded by ECIAI39_3256.
- ATP + 2-Acyl-sn-glycero-3-phosphoglycerol (n-C16:0) + Hexadecanoate (n-C16:0) -> AMP + Phosphatidylglycerol (dihexadecanoyl, n-C16:0) + Diphosphate in the cytosol. 2-acyl-glycerophospho-glycerol acyltransferase (n-C16:0), encoded by ECIAI39_3256.